423212.4 (emmamglass/PATHGENN): Phenylalanine, tyrosine and tryptophan biosynthesis
Organism: Legionella pneumophila 2300/99 Alcoy
19 reactions and 28 genes.
The model file names no subsystems; reactions are grouped by the subsystem or pathway that their identifiers have in BiGG, VMH, KEGG or MetaCyc, so a group may be only a fragment of its pathway.
The model names genes by KEGG entries, such as fva:FV113G1_16900. These are probably homologs, not this organism's own genes.

- Pretyrosine + H+ -> H2O + CO2 + L-Phenylalanine in the cytosol. L-Arogenate hydro-lyase (decarboxylating) (EC 4.2.1.51, 4.2.1.91), encoded by fva:FV113G1_16900 or fcn:FN3523_0175 or ful:C4N20_13790 or lpc:LPC_1939 or vff:VITFI_CDS2777.
- Shikimate + ATP <-> 3-phosphoshikimate + ADP + H+ in the cytosol. ATP:shikimate 3-phosphotransferase (EC 2.7.1.71), encoded by lfa:LFA_2458 or lpn:lpg0932.
- Phosphoenolpyruvate + 3-phosphoshikimate -> Phosphate + 5-O--1-Carboxyvinyl-3-phosphoshikimate in the cytosol. 3-Phosphoshikimate 1-Carboxyvinyltransferase (EC 2.5.1.19), encoded by lpc:LPC_0835.
- 5-O--1-Carboxyvinyl-3-phosphoshikimate -> Chorismate + Phosphate in the cytosol. Chorismate Synthase (EC 4.2.3.5), encoded by lpn:lpg2303.
- Chorismate -> Prephenate in the cytosol. Chorismate Mutase (EC 5.4.99.5), encoded by lph:LPV_2867.
- Prephenate + H+ -> H2O + CO2 + Phenylpyruvate in the cytosol. Prephenate Dehydratase (EC 4.2.1.51, 4.2.1.91), encoded by fva:FV113G1_16900 or fcn:FN3523_0175 or ful:C4N20_13790 or lpc:LPC_1939 or vff:VITFI_CDS2777.
- Oxaloacetate + Pretyrosine <-> L-Aspartate + Prephenate in the cytosol. L-arogenate:2-oxoglutarate aminotransferase (EC 2.6.1.57, 2.6.1.78), encoded by mdv:C5Q96_00430.
- L-Glutamine + Chorismate -> Anthranilate + Pyruvate + L-Glutamate + H+ in the cytosol. ANS (EC 4.1.3.27), encoded by lpn:lpg0835 or lpc:LPC_1175.
- Anthranilate + PRPP -> PPi + H+ + N-5-phosphoribosyl-anthranilate in the cytosol. ANPRT (EC 2.4.2.18), encoded by lpa:lpa_01267.
- N-5-phosphoribosyl-anthranilate <-> 1-(2-carboxyphenylamino)-1-deoxyribulose 5-phosphate in the cytosol. Pra Isomerase (EC 5.3.1.24), encoded by lpa:lpa_01942.
- 1-(2-carboxyphenylamino)-1-deoxyribulose 5-phosphate + H+ -> Indoleglycerol phosphate + H2O + CO2 in the cytosol. 1-(2-Carboxyphenylamino)-1-deoxy-D-ribulose-5-phosphate (EC 4.1.1.48), encoded by lpf:lpl0864.
- Indoleglycerol phosphate <-> indol + Glyceraldehyde3-phosphate in the cytosol. (1S,2R)-1-C-(Indol-3-Yl)Glycerol 3-Phosphate D-Glyceraldehyde-3-Phosphate-Lyase (EC 4.1.2.8, 4.2.1.20), encoded by lpc:LPC_0730 or lpc:LPC_0729.
- L-Serine + indol -> L-Tryptophan + H2O in the cytosol. L-Serine hydro-lyase (adding indoleglycerol-phosphate) (EC 4.2.1.122, 4.2.1.20), encoded by lpc:LPC_0730 or lpc:LPC_0729.
- NH3 + Chorismate -> H2O + Pyruvate + H+ + Anthranilate in the cytosol. Chorismate Pyruvate-Lyase (Amino-Accepting; Anthranilate-Forming) (EC 4.1.3.27), encoded by lpn:lpg0835 or lpc:LPC_1175.
- NADP + Shikimate <-> NADPH + H+ + 3-Dehydroshikimate in the cytosol. Shikimate 5-Dehydrogenase (EC 1.1.1.25, 1.1.1.282), encoded by ptp:RCA23_c30470 or puv:PUV_21100 or lpc:LPC_3094.
- 5-Dehydroquinate <-> 3-Dehydroshikimate + H2O in the cytosol. 3-DEHYDROQUINATE-DEHYDRATASE-RXN (EC 4.2.1.10), encoded by lpa:lpa_00711 or puv:PUV_21100.
- 3-Dehydroshikimate -> Protocatechuate + H2O in the cytosol. 3-Dehydroshikimate hydro-lyase (EC 4.2.1.118), encoded by mmad:MMJJ_18570.
- H2O + Phosphoenolpyruvate + D-Erythrose4-phosphate -> Phosphate + DAHP in the cytosol. Dahpsyn-Rxn.N (EC 2.5.1.54, 4.1.2.15), encoded by lph:LPV_2331 or lpc:LPC_1940 or lpc:LPC_0078 or lpa:lpa_03410.
- DAHP -> Phosphate + 5-Dehydroquinate in the cytosol. 3-Dehydroquinate-Synthase-Rxn.D (EC 4.2.3.4), encoded by lpa:lpa_01407.